EMBL GEMs Staphylococcus cohnii subsp cohnii 532: genome-scale metabolic model of Staphylococcus cohnii subsp cohnii 532
Built automatically with CarveMe from the RefSeq genome (Machado et al. 2018, PMID 30192979).

The model has 1163 reactions, 858 metabolites and 700 genes. Metabolites by compartment: cytosol 602, extracellular space 152, periplasm 104.
The model file names no subsystems; reactions are grouped by the subsystem or pathway that their identifiers have in BiGG, VMH, KEGG or MetaCyc, so a group may be only a fragment of its pathway.

Subsystems (reactions, genes):
- Exchange and demand reactions: 153, 0
- Cofactor and Prosthetic Group Biosynthesis: 92, 79
- Nucleotide Salvage Pathway: 86, 39
- Transport: 79, 103
- Transport, Inner Membrane: 66, 25
- Alternate Carbon Metabolism: 63, 51
- Transport, extracellular: 51, 55
- Cell Envelope Biosynthesis: 47, 28
- Glycerophospholipid metabolism: 45, 10
- Membrane Lipid Metabolism: 42, 17
- Transport, Outer Membrane Porin: 38, 1
- Inorganic Ion Transport and Metabolism: 28, 4
- Arginine and proline metabolism: 25, 22
- Purine and Pyrimidine Biosynthesis: 21, 22
- Methionine Metabolism: 19, 13
- Tyrosine, Tryptophan, and Phenylalanine Metabolism: 18, 22
- Glycolysis / Gluconeogenesis: 18, 27
- Histidine metabolism: 15, 15
- Valine, leucine, and isoleucine metabolism: 14, 9
- Threonine and Lysine Metabolism: 14, 16
- Pyruvate metabolism: 11, 11
- Citric Acid Cycle: 10, 14
- Cysteine Metabolism: 10, 13
- Oxidative Phosphorylation: 9, 20
- Glycine and Serine Metabolism: 9, 12
- Pentose phosphate pathway: 9, 10
- Folate Metabolism: 6, 6
- Nitrogen metabolism: 6, 4
- Sterol Biosynthesis: 6, 3
- Reactions with no subsystem: 6, 6
- Transport, Outer Membrane: 5, 1
- Carbohydrates and related molecules: 5, 2
- 4 hydroxyphenylacetate catabolism: 5, 1
- Amino acids and related molecules: 5, 3
- Anaplerotic Reactions: 5, 5
- TCA cycle: 4, 6
- Alanine and Aspartate Metabolism: 4, 7
- Purine metabolism: 4, 4
- Fatty Acid Degradation: 3, 2
- Murein Recycling: 3, 0
- Amino Acid Metabolism: 3, 3
- Methylglyoxal Metabolism: 3, 6
- Pyrimidine metabolism: 3, 3
- Fatty acid activation: 3, 2
- Fatty Acid Metabolism: 3, 0
- Galactose metabolism: 3, 2
- Glutamate metabolism: 3, 6
- Glyoxylate and dicarboxylate metabolism: 3, 0
- Glyoxylate Metabolism: 3, 3
- Central Metabolism: 3, 4
- Fatty acid synthesis: 3, 2
- Murein Biosynthesis: 3, 5
- Valine, leucine and isoleucine degradation: 3, 3
- Nucleotides and nucleic acids: 2, 2
- Nucleotides: 2, 2
- Glycerolipid metabolism: 2, 3
- Glycine, serine and threonine metabolism: 2, 3
- Butanoate metabolism: 2, 2
- Lipid & Cell Wall Metabolism: 2, 1
- Nucleotide Metabolism: 2, 2
- Riboflavin metabolism: 2, 2
- Polyprenyl Metabolism: 2, 1
- Phosphate and sulfur: 2, 2
- Tyrosine metabolism: 2, 1
- Biomass and maintenance functions: 2, 3
- Pentose and glucuronate interconversions: 2, 1
- Aromatic Compounds Degradation, B Ketoadipate pathway: 1, 0
- Benzoate degradation: 1, 1
- Carbohydrate Metabolism: 1, 1
- Vitamins & Cofactor Biosynthesis: 1, 1
- Pyruvate Met: 1, 1
- Stickland Reaction: 1, 1
- Sulfur metabolism: 1, 1
- Urea cycle/amino group metabolism: 1, 1
- Alternate Carbon and Nitrogen source, Amines and Polyamines Metabolism: 1, 1
- Other Amino Acid Metabolism: 1, 1
- Energy Metabolism: 1, 0
- Membrane bioenergetics: 1, 1
- Respiratory chain: 1, 0
- One carbon pool by folate: 1, 2
- Putative Transporters: 1, 1
- Calvin cycle/Pentose phosphate pathway: 1, 0
- Glutathione metabolism: 1, 1
- Lipids: 1, 2
- Fatty acid elongation: 1, 2
- ATP-driven transport: 1, 2
- Starch and sucrose metabolism: 1, 1
- Wood Ljungadhl Pathway: 1, 0
- Nicotinate and nicotinamide metabolism: 1, 1
- Channel-type facilitator: 1, 1
- NAD Metabolism: 1, 0
- Nitrite metabolism: 1, 1
- Photorespiration/Glyoxylate Degredation: 1, 1
- Respiration: 1, 1
- Raffinose Metabolism: 1, 1
- Fructose and mannose metabolism: 1, 1
- Secondary transporters: 1, 1
- SUCC transport: 1, 1
- SUC transport: 1, 0
- Cofactor and Prosthetic Group Metabolism: 1, 4
- Glycine, serine, alanine, and threonine metabolism: 1, 0
- Thiamine metabolism: 1, 1
- Tryptophan metabolism: 1, 0
- Aminosugar metabolism: 1, 1
- UREA CYCLE: 1, 7

Biomass reaction Biomass reaction: 0.000215957 10-Formyltetrahydrofolate + 0.497466 L-Alanine + 0.000215957 S-Adenosyl-L-methionine + 0.286451 L-Arginine + 0.233442 L-Asparagine + 0.233442 L-Aspartate + 52.4155 ATP + 0.00504062 Calcium + 0.00504062 Chloride + 0.000557809 Coenzyme A + 9.68419e-05 Co2+ + 0.129292 CTP + 0.000686609 Cu2+ + 0.0886878 L-Cysteine + 0.0253397 DATP + 0.0261638 DCTP + 0.0261638 DGTP + 0.0253397 DTTP + 0.000215957 Flavin adenine dinucleotide oxidized + 0.00650293 Fe2+ + 0.00756142 Fe3+ + 0.254849 L-Glutamine + 0.254849 L-Glutamate + 0.59329 Glycine + 0.208303 GTP + 47.0666 H2O + 0.0917461 L-Histidine + 0.281354 L-Isoleucine + 0.189029 Potassium + 0.436303 L-Leucine + 0.332324 L-Lysine + 0.148832 L-Methionine + 0.00840103 Magnesium + 0.000215957 5,10-Methylenetetrahydrofolate + 0.000669178 Mn2+ + 9.68419e-05 Menaquinol 8 + 0.00177318 Nicotinamide adenine dinucleotide + 0.000432883 Nicotinamide adenine dinucleotide phosphate + 0.179414 L-Phenylalanine + 0.214074 L-Proline + 0.000215957 Pyridoxal 5'-phosphate + 0.000215957 Riboflavin + 0.208977 L-Serine + 0.004201 Sulfate + 0.000215957 5,6,7,8-Tetrahydrofolate + 0.000215957 Thiamine diphosphate + 0.245675 L-Threonine + 0.0550478 L-Tryptophan + 0.133541 L-Tyrosine + 0.0968419 Undecaprenyl-diphospho-N-acetylmuramoyl-(N-acetylglucosamine)-L-ala-D-glu-meso-2,6-diaminopimeloyl-D-ala-D-ala + 0.139553 UTP + 0.409798 L-Valine + 0.000330231 Zinc => 52.2462 ADP + 52.2462 H+ + 52.242 Phosphate + 0.749462 Diphosphate